Mada85 (Talon-Jost/SynCom): stearate biosynthesis III (fungi)
Organism: an organism or community that the file does not name
42 reactions and 13 genes.

1. Palmitoyl-CoA hydrolase (rxn00943_c0), EC 3.1.2.2
   H2O + Palmitoyl-CoA → H+ + CoA + Palmitate  (cytosol)

2. Butyryl-[acyl-carrier protein]:malonyl-CoA C-acyltransferase(decarboxylating, oxoacyl- and enoyl-reducing) (rxn05322_c0), EC 2.3.1.86
   H+ + NADH + But-2-enoyl-[acyl-carrier protein] → NAD + Butyryl-ACP  (cytosol)
   Genes: gnl_DSMZ_unitig_0_quiver_consensus_1211454_1209952 or gnl_DSMZ_unitig_0_quiver_consensus_1603439_1601883 or gnl_DSMZ_unitig_0_quiver_consensus_1694749_1694015 or gnl_DSMZ_unitig_0_quiver_consensus_230616_232151 or gnl_DSMZ_unitig_0_quiver_consensus_2468407_2469864 or gnl_DSMZ_unitig_0_quiver_consensus_3286444_3284924 or gnl_DSMZ_unitig_0_quiver_consensus_3290006_3288423 or gnl_DSMZ_unitig_0_quiver_consensus_516676_518130 or gnl_DSMZ_unitig_0_quiver_consensus_912853_911351

3. butyryl-[acyl-carrier protein]:malonyl-[acyl-carrier-protein] C-acyltransferase (decarboxylating) (rxn05346_c0), EC 2.3.1.86
   H+ + Butyryl-ACP + Malonyl-acyl-carrierprotein- → CO2 + 3-Oxohexanoyl-[acp] + ACP  (cytosol)
   Genes: gnl_DSMZ_unitig_0_quiver_consensus_1211454_1209952 or gnl_DSMZ_unitig_0_quiver_consensus_1603439_1601883 or gnl_DSMZ_unitig_0_quiver_consensus_1950703_1951665 or gnl_DSMZ_unitig_0_quiver_consensus_1952090_1953304 or gnl_DSMZ_unitig_0_quiver_consensus_230616_232151 or gnl_DSMZ_unitig_0_quiver_consensus_2468407_2469864 or gnl_DSMZ_unitig_0_quiver_consensus_3286444_3284924 or gnl_DSMZ_unitig_0_quiver_consensus_3290006_3288423 or gnl_DSMZ_unitig_0_quiver_consensus_516676_518130 or gnl_DSMZ_unitig_0_quiver_consensus_912853_911351

4. (3R)-3-Hydroxyhexanoyl-[acyl-carrier-protein]:NADP+ oxidoreductase (rxn05337_c0), EC 2.3.1.86
   NADP + D-3-Hydroxyhexanoyl-[acp] ⇌ H+ + NADPH + 3-Oxohexanoyl-[acp]  (cytosol)
   Genes: gnl_DSMZ_unitig_0_quiver_consensus_1211454_1209952 or gnl_DSMZ_unitig_0_quiver_consensus_1603439_1601883 or gnl_DSMZ_unitig_0_quiver_consensus_230616_232151 or gnl_DSMZ_unitig_0_quiver_consensus_2468407_2469864 or gnl_DSMZ_unitig_0_quiver_consensus_3286444_3284924 or gnl_DSMZ_unitig_0_quiver_consensus_3290006_3288423 or gnl_DSMZ_unitig_0_quiver_consensus_511825_511067 or gnl_DSMZ_unitig_0_quiver_consensus_516676_518130 or gnl_DSMZ_unitig_0_quiver_consensus_912853_911351

5. acetyl-CoA:[acyl-carrier-protein] S-acetyltransferase (rxn05349_c0), EC 2.3.1.86
   Acetyl-CoA + ACP ⇌ CoA + Acetyl-ACP  (cytosol)
   Genes: gnl_DSMZ_unitig_0_quiver_consensus_1211454_1209952 or gnl_DSMZ_unitig_0_quiver_consensus_1603439_1601883 or gnl_DSMZ_unitig_0_quiver_consensus_1950703_1951665 or gnl_DSMZ_unitig_0_quiver_consensus_230616_232151 or gnl_DSMZ_unitig_0_quiver_consensus_2468407_2469864 or gnl_DSMZ_unitig_0_quiver_consensus_3286444_3284924 or gnl_DSMZ_unitig_0_quiver_consensus_3290006_3288423 or gnl_DSMZ_unitig_0_quiver_consensus_516676_518130 or gnl_DSMZ_unitig_0_quiver_consensus_912853_911351

6. Acyl-[acyl-carrier-protein]:malonyl-[acyl-carrier-protein] C-acyltransferase (decarboxylating) (rxn05347_c0), EC 2.3.1.86
   H+ + Malonyl-acyl-carrierprotein- + Acetyl-ACP → CO2 + Acetoacetyl-ACP + ACP  (cytosol)
   Genes: gnl_DSMZ_unitig_0_quiver_consensus_1211454_1209952 or gnl_DSMZ_unitig_0_quiver_consensus_1603439_1601883 or gnl_DSMZ_unitig_0_quiver_consensus_1950703_1951665 or gnl_DSMZ_unitig_0_quiver_consensus_1952090_1953304 or gnl_DSMZ_unitig_0_quiver_consensus_230616_232151 or gnl_DSMZ_unitig_0_quiver_consensus_2468407_2469864 or gnl_DSMZ_unitig_0_quiver_consensus_3286444_3284924 or gnl_DSMZ_unitig_0_quiver_consensus_3290006_3288423 or gnl_DSMZ_unitig_0_quiver_consensus_516676_518130 or gnl_DSMZ_unitig_0_quiver_consensus_912853_911351

7. (3R)-3-Hydroxybutanoyl-[acyl-carrier protein]:NADP+ oxidoreductase (rxn05339_c0), EC 2.3.1.86
   NADP + (R)-3-Hydroxybutanoyl-[acyl-carrier protein] ⇌ H+ + NADPH + Acetoacetyl-ACP  (cytosol)
   Genes: gnl_DSMZ_unitig_0_quiver_consensus_1211454_1209952 or gnl_DSMZ_unitig_0_quiver_consensus_1603439_1601883 or gnl_DSMZ_unitig_0_quiver_consensus_230616_232151 or gnl_DSMZ_unitig_0_quiver_consensus_2468407_2469864 or gnl_DSMZ_unitig_0_quiver_consensus_3286444_3284924 or gnl_DSMZ_unitig_0_quiver_consensus_3290006_3288423 or gnl_DSMZ_unitig_0_quiver_consensus_511825_511067 or gnl_DSMZ_unitig_0_quiver_consensus_516676_518130 or gnl_DSMZ_unitig_0_quiver_consensus_912853_911351

8. Malonyl-CoA:[acyl-carrier-protein] S-malonyltransferase (rxn05465_c0), EC 2.3.1.86
   Malonyl-CoA + ACP → CoA + Malonyl-acyl-carrierprotein-  (cytosol)
   Genes: gnl_DSMZ_unitig_0_quiver_consensus_1211454_1209952 or gnl_DSMZ_unitig_0_quiver_consensus_1603439_1601883 or gnl_DSMZ_unitig_0_quiver_consensus_1949531_1950379 or gnl_DSMZ_unitig_0_quiver_consensus_230616_232151 or gnl_DSMZ_unitig_0_quiver_consensus_2468407_2469864 or gnl_DSMZ_unitig_0_quiver_consensus_3286444_3284924 or gnl_DSMZ_unitig_0_quiver_consensus_3290006_3288423 or gnl_DSMZ_unitig_0_quiver_consensus_516676_518130 or gnl_DSMZ_unitig_0_quiver_consensus_912853_911351

9. Octanoyl-[acyl-carrier protein]:malonyl-[acyl-carrier-protein] C-acyltransferase (decarboxylating) (rxn05343_c0), EC 2.3.1.86
   H+ + Octanoyl-ACP + Malonyl-acyl-carrierprotein- → CO2 + 3-oxodecanoyl-acp + ACP  (cytosol)
   Genes: gnl_DSMZ_unitig_0_quiver_consensus_1211454_1209952 or gnl_DSMZ_unitig_0_quiver_consensus_1603439_1601883 or gnl_DSMZ_unitig_0_quiver_consensus_1950703_1951665 or gnl_DSMZ_unitig_0_quiver_consensus_1952090_1953304 or gnl_DSMZ_unitig_0_quiver_consensus_230616_232151 or gnl_DSMZ_unitig_0_quiver_consensus_2468407_2469864 or gnl_DSMZ_unitig_0_quiver_consensus_3286444_3284924 or gnl_DSMZ_unitig_0_quiver_consensus_3290006_3288423 or gnl_DSMZ_unitig_0_quiver_consensus_516676_518130 or gnl_DSMZ_unitig_0_quiver_consensus_912853_911351

10. (3R)-3-Hydroxydecanoyl-[acyl-carrier-protein]:NADP+ oxidoreductase (rxn05338_c0), EC 2.3.1.86
   H+ + NADPH + 3-oxodecanoyl-acp → NADP + (R)-3-Hydroxydecanoyl-[acyl-carrier protein]  (cytosol)
   Genes: gnl_DSMZ_unitig_0_quiver_consensus_1211454_1209952 or gnl_DSMZ_unitig_0_quiver_consensus_1603439_1601883 or gnl_DSMZ_unitig_0_quiver_consensus_230616_232151 or gnl_DSMZ_unitig_0_quiver_consensus_2468407_2469864 or gnl_DSMZ_unitig_0_quiver_consensus_3286444_3284924 or gnl_DSMZ_unitig_0_quiver_consensus_3290006_3288423 or gnl_DSMZ_unitig_0_quiver_consensus_511825_511067 or gnl_DSMZ_unitig_0_quiver_consensus_516676_518130 or gnl_DSMZ_unitig_0_quiver_consensus_912853_911351

11. (3R)-3-Hydroxybutanoyl-[acyl-carrier-protein] hydro-lyase (rxn05333_c0), EC 2.3.1.86
   (R)-3-Hydroxydecanoyl-[acyl-carrier protein] ⇌ H2O + (2E)-Decenoyl-[acp]  (cytosol)
   Genes: gnl_DSMZ_unitig_0_quiver_consensus_1211454_1209952 or gnl_DSMZ_unitig_0_quiver_consensus_1603439_1601883 or gnl_DSMZ_unitig_0_quiver_consensus_230616_232151 or gnl_DSMZ_unitig_0_quiver_consensus_2468407_2469864 or gnl_DSMZ_unitig_0_quiver_consensus_3286444_3284924 or gnl_DSMZ_unitig_0_quiver_consensus_3290006_3288423 or gnl_DSMZ_unitig_0_quiver_consensus_516676_518130 or gnl_DSMZ_unitig_0_quiver_consensus_912853_911351

12. Decanoyl-[acyl-carrier protein]:malonyl-CoA C-acyltransferase(decarboxylating, oxoacyl- and enoyl-reducing) (rxn05327_c0), EC 2.3.1.86
   H+ + NADH + (2E)-Decenoyl-[acp] → NAD + Decanoyl-ACP  (cytosol)
   Genes: gnl_DSMZ_unitig_0_quiver_consensus_1211454_1209952 or gnl_DSMZ_unitig_0_quiver_consensus_1603439_1601883 or gnl_DSMZ_unitig_0_quiver_consensus_1694749_1694015 or gnl_DSMZ_unitig_0_quiver_consensus_230616_232151 or gnl_DSMZ_unitig_0_quiver_consensus_2468407_2469864 or gnl_DSMZ_unitig_0_quiver_consensus_3286444_3284924 or gnl_DSMZ_unitig_0_quiver_consensus_3290006_3288423 or gnl_DSMZ_unitig_0_quiver_consensus_516676_518130 or gnl_DSMZ_unitig_0_quiver_consensus_912853_911351

13. Decanoyl-[acyl-carrier protein]:malonyl-[acyl-carrier-protein] C-acyltransferase (decarboxylating) (rxn05348_c0), EC 2.3.1.86
   H+ + Decanoyl-ACP + Malonyl-acyl-carrierprotein- → CO2 + 3-oxododecanoyl-acp + ACP  (cytosol)
   Genes: gnl_DSMZ_unitig_0_quiver_consensus_1211454_1209952 or gnl_DSMZ_unitig_0_quiver_consensus_1603439_1601883 or gnl_DSMZ_unitig_0_quiver_consensus_1950703_1951665 or gnl_DSMZ_unitig_0_quiver_consensus_1952090_1953304 or gnl_DSMZ_unitig_0_quiver_consensus_230616_232151 or gnl_DSMZ_unitig_0_quiver_consensus_2468407_2469864 or gnl_DSMZ_unitig_0_quiver_consensus_3286444_3284924 or gnl_DSMZ_unitig_0_quiver_consensus_3290006_3288423 or gnl_DSMZ_unitig_0_quiver_consensus_516676_518130 or gnl_DSMZ_unitig_0_quiver_consensus_912853_911351

14. (3R)-3-Hydroxydodecanoyl-[acyl-carrier-protein]:NADP+ oxidoreductase (rxn05340_c0), EC 2.3.1.86
   NADP + D-3-Hydroxydodecanoyl-[acp] ⇌ H+ + NADPH + 3-oxododecanoyl-acp  (cytosol)
   Genes: gnl_DSMZ_unitig_0_quiver_consensus_1211454_1209952 or gnl_DSMZ_unitig_0_quiver_consensus_1603439_1601883 or gnl_DSMZ_unitig_0_quiver_consensus_230616_232151 or gnl_DSMZ_unitig_0_quiver_consensus_2468407_2469864 or gnl_DSMZ_unitig_0_quiver_consensus_3286444_3284924 or gnl_DSMZ_unitig_0_quiver_consensus_3290006_3288423 or gnl_DSMZ_unitig_0_quiver_consensus_511825_511067 or gnl_DSMZ_unitig_0_quiver_consensus_516676_518130 or gnl_DSMZ_unitig_0_quiver_consensus_912853_911351

15. Tetradecanoyl-[acyl-carrier protein]:malonyl-[acyl-carrier-protein] C-acyltransferase (decarboxylating) (rxn05344_c0), EC 2.3.1.86
   H+ + Myristoyl-ACP + Malonyl-acyl-carrierprotein- → CO2 + 3-oxohexadecanoyl-acp + ACP  (cytosol)
   Genes: gnl_DSMZ_unitig_0_quiver_consensus_1211454_1209952 or gnl_DSMZ_unitig_0_quiver_consensus_1603439_1601883 or gnl_DSMZ_unitig_0_quiver_consensus_1950703_1951665 or gnl_DSMZ_unitig_0_quiver_consensus_1952090_1953304 or gnl_DSMZ_unitig_0_quiver_consensus_230616_232151 or gnl_DSMZ_unitig_0_quiver_consensus_2468407_2469864 or gnl_DSMZ_unitig_0_quiver_consensus_3286444_3284924 or gnl_DSMZ_unitig_0_quiver_consensus_3290006_3288423 or gnl_DSMZ_unitig_0_quiver_consensus_516676_518130 or gnl_DSMZ_unitig_0_quiver_consensus_912853_911351

16. (3R)-3-Hydroxypalmitoyl-[acyl-carrier-protein]:NADP+ oxidoreductase (rxn05336_c0), EC 2.3.1.86
   NADP + R-3-hydroxypalmitoyl-acyl-carrierprotein- ⇌ H+ + NADPH + 3-oxohexadecanoyl-acp  (cytosol)
   Genes: gnl_DSMZ_unitig_0_quiver_consensus_1211454_1209952 or gnl_DSMZ_unitig_0_quiver_consensus_1603439_1601883 or gnl_DSMZ_unitig_0_quiver_consensus_230616_232151 or gnl_DSMZ_unitig_0_quiver_consensus_2468407_2469864 or gnl_DSMZ_unitig_0_quiver_consensus_3286444_3284924 or gnl_DSMZ_unitig_0_quiver_consensus_3290006_3288423 or gnl_DSMZ_unitig_0_quiver_consensus_511825_511067 or gnl_DSMZ_unitig_0_quiver_consensus_516676_518130 or gnl_DSMZ_unitig_0_quiver_consensus_912853_911351

17. dodecanoyl-[acyl-carrier-protein]:malonyl-[acyl-carrier-protein] C-acyltransferase (decarboxylating) (rxn05345_c0), EC 2.3.1.86
   H+ + Dodecanoyl-ACP + Malonyl-acyl-carrierprotein- → CO2 + 3-oxotetradecanoyl-acp + ACP  (cytosol)
   Genes: gnl_DSMZ_unitig_0_quiver_consensus_1211454_1209952 or gnl_DSMZ_unitig_0_quiver_consensus_1603439_1601883 or gnl_DSMZ_unitig_0_quiver_consensus_1950703_1951665 or gnl_DSMZ_unitig_0_quiver_consensus_1952090_1953304 or gnl_DSMZ_unitig_0_quiver_consensus_230616_232151 or gnl_DSMZ_unitig_0_quiver_consensus_2468407_2469864 or gnl_DSMZ_unitig_0_quiver_consensus_3286444_3284924 or gnl_DSMZ_unitig_0_quiver_consensus_3290006_3288423 or gnl_DSMZ_unitig_0_quiver_consensus_516676_518130 or gnl_DSMZ_unitig_0_quiver_consensus_912853_911351

18. (3R)-3-Hydroxytetradecanoyl-[acyl-carrier-protein]:NADP+ oxidoreductase (rxn05342_c0), EC 2.3.1.86
   NADP + HMA ⇌ H+ + NADPH + 3-oxotetradecanoyl-acp  (cytosol)
   Genes: gnl_DSMZ_unitig_0_quiver_consensus_1211454_1209952 or gnl_DSMZ_unitig_0_quiver_consensus_1603439_1601883 or gnl_DSMZ_unitig_0_quiver_consensus_230616_232151 or gnl_DSMZ_unitig_0_quiver_consensus_2468407_2469864 or gnl_DSMZ_unitig_0_quiver_consensus_3286444_3284924 or gnl_DSMZ_unitig_0_quiver_consensus_3290006_3288423 or gnl_DSMZ_unitig_0_quiver_consensus_511825_511067 or gnl_DSMZ_unitig_0_quiver_consensus_516676_518130 or gnl_DSMZ_unitig_0_quiver_consensus_912853_911351

19. hexanoyl-[acyl-carrier protein]:malonyl-[acyl-carrier-protein] C-acyltransferase (decarboxylating) (rxn05350_c0), EC 2.3.1.86
   H+ + Hexanoyl-ACP + Malonyl-acyl-carrierprotein- → CO2 + 3-oxooctanoyl-acp + ACP  (cytosol)
   Genes: gnl_DSMZ_unitig_0_quiver_consensus_1211454_1209952 or gnl_DSMZ_unitig_0_quiver_consensus_1603439_1601883 or gnl_DSMZ_unitig_0_quiver_consensus_1950703_1951665 or gnl_DSMZ_unitig_0_quiver_consensus_1952090_1953304 or gnl_DSMZ_unitig_0_quiver_consensus_230616_232151 or gnl_DSMZ_unitig_0_quiver_consensus_2468407_2469864 or gnl_DSMZ_unitig_0_quiver_consensus_3286444_3284924 or gnl_DSMZ_unitig_0_quiver_consensus_3290006_3288423 or gnl_DSMZ_unitig_0_quiver_consensus_516676_518130 or gnl_DSMZ_unitig_0_quiver_consensus_912853_911351

20. (3R)-3-Hydroxyoctanoyl-[acyl-carrier-protein]:NADP+ oxidoreductase (rxn05341_c0), EC 2.3.1.86
   NADP + (R)-3-Hydroxyoctanoyl-[acyl-carrier protein] ⇌ H+ + NADPH + 3-oxooctanoyl-acp  (cytosol)
   Genes: gnl_DSMZ_unitig_0_quiver_consensus_1211454_1209952 or gnl_DSMZ_unitig_0_quiver_consensus_1603439_1601883 or gnl_DSMZ_unitig_0_quiver_consensus_230616_232151 or gnl_DSMZ_unitig_0_quiver_consensus_2468407_2469864 or gnl_DSMZ_unitig_0_quiver_consensus_3286444_3284924 or gnl_DSMZ_unitig_0_quiver_consensus_3290006_3288423 or gnl_DSMZ_unitig_0_quiver_consensus_511825_511067 or gnl_DSMZ_unitig_0_quiver_consensus_516676_518130 or gnl_DSMZ_unitig_0_quiver_consensus_912853_911351

21. Dodecanoyl-[acyl-carrier protein]:malonyl-CoA C-acyltransferase(decarboxylating, oxoacyl- and enoyl-reducing) (rxn05324_c0), EC 2.3.1.86
   H+ + NADH + (2E)-Dodecenoyl-[acp] → NAD + Dodecanoyl-ACP  (cytosol)
   Genes: gnl_DSMZ_unitig_0_quiver_consensus_1211454_1209952 or gnl_DSMZ_unitig_0_quiver_consensus_1603439_1601883 or gnl_DSMZ_unitig_0_quiver_consensus_1694749_1694015 or gnl_DSMZ_unitig_0_quiver_consensus_230616_232151 or gnl_DSMZ_unitig_0_quiver_consensus_2468407_2469864 or gnl_DSMZ_unitig_0_quiver_consensus_3286444_3284924 or gnl_DSMZ_unitig_0_quiver_consensus_3290006_3288423 or gnl_DSMZ_unitig_0_quiver_consensus_516676_518130 or gnl_DSMZ_unitig_0_quiver_consensus_912853_911351

22. (3R)-3-Hydroxybutanoyl-[acyl-carrier-protein] hydro-lyase (rxn05330_c0), EC 2.3.1.86
   D-3-Hydroxyhexanoyl-[acp] ⇌ H2O + (2E)-Hexenoyl-[acp]  (cytosol)
   Genes: gnl_DSMZ_unitig_0_quiver_consensus_1211454_1209952 or gnl_DSMZ_unitig_0_quiver_consensus_1603439_1601883 or gnl_DSMZ_unitig_0_quiver_consensus_230616_232151 or gnl_DSMZ_unitig_0_quiver_consensus_2468407_2469864 or gnl_DSMZ_unitig_0_quiver_consensus_3286444_3284924 or gnl_DSMZ_unitig_0_quiver_consensus_3290006_3288423 or gnl_DSMZ_unitig_0_quiver_consensus_516676_518130 or gnl_DSMZ_unitig_0_quiver_consensus_912853_911351

23. Hexanoyl-[acyl-carrier protein]:malonyl-CoA C-acyltransferase(decarboxylating, oxoacyl- and enoyl-reducing) (rxn05326_c0), EC 2.3.1.86
   H+ + NADH + (2E)-Hexenoyl-[acp] → NAD + Hexanoyl-ACP  (cytosol)
   Genes: gnl_DSMZ_unitig_0_quiver_consensus_1211454_1209952 or gnl_DSMZ_unitig_0_quiver_consensus_1603439_1601883 or gnl_DSMZ_unitig_0_quiver_consensus_1694749_1694015 or gnl_DSMZ_unitig_0_quiver_consensus_230616_232151 or gnl_DSMZ_unitig_0_quiver_consensus_2468407_2469864 or gnl_DSMZ_unitig_0_quiver_consensus_3286444_3284924 or gnl_DSMZ_unitig_0_quiver_consensus_3290006_3288423 or gnl_DSMZ_unitig_0_quiver_consensus_516676_518130 or gnl_DSMZ_unitig_0_quiver_consensus_912853_911351

24. (3R)-3-Hydroxypalmitoyl-[acyl-carrier-protein] hydro-lyase (rxn05332_c0), EC 2.3.1.86
   R-3-hydroxypalmitoyl-acyl-carrierprotein- ⇌ H2O + (2E)-Hexadecenoyl-[acp]  (cytosol)
   Genes: gnl_DSMZ_unitig_0_quiver_consensus_1211454_1209952 or gnl_DSMZ_unitig_0_quiver_consensus_1603439_1601883 or gnl_DSMZ_unitig_0_quiver_consensus_230616_232151 or gnl_DSMZ_unitig_0_quiver_consensus_2468407_2469864 or gnl_DSMZ_unitig_0_quiver_consensus_3286444_3284924 or gnl_DSMZ_unitig_0_quiver_consensus_3290006_3288423 or gnl_DSMZ_unitig_0_quiver_consensus_516676_518130 or gnl_DSMZ_unitig_0_quiver_consensus_912853_911351

25. Hexadecanoyl-[acyl-carrier protein]:malonyl-CoA C-acyltransferase(decarboxylating, oxoacyl- and enoyl-reducing) (rxn05328_c0), EC 2.3.1.86
   H+ + NADH + (2E)-Hexadecenoyl-[acp] → NAD + hexadecanoyl-acp  (cytosol)
   Genes: gnl_DSMZ_unitig_0_quiver_consensus_1211454_1209952 or gnl_DSMZ_unitig_0_quiver_consensus_1603439_1601883 or gnl_DSMZ_unitig_0_quiver_consensus_1694749_1694015 or gnl_DSMZ_unitig_0_quiver_consensus_230616_232151 or gnl_DSMZ_unitig_0_quiver_consensus_2468407_2469864 or gnl_DSMZ_unitig_0_quiver_consensus_3286444_3284924 or gnl_DSMZ_unitig_0_quiver_consensus_3290006_3288423 or gnl_DSMZ_unitig_0_quiver_consensus_516676_518130 or gnl_DSMZ_unitig_0_quiver_consensus_912853_911351

26. (3R)-3-Hydroxybutanoyl-[acyl-carrier-protein] hydro-lyase (rxn05334_c0), EC 2.3.1.86
   (R)-3-Hydroxyoctanoyl-[acyl-carrier protein] → H2O + (2E)-Octenoyl-[acp]  (cytosol)
   Genes: gnl_DSMZ_unitig_0_quiver_consensus_1211454_1209952 or gnl_DSMZ_unitig_0_quiver_consensus_1603439_1601883 or gnl_DSMZ_unitig_0_quiver_consensus_230616_232151 or gnl_DSMZ_unitig_0_quiver_consensus_2468407_2469864 or gnl_DSMZ_unitig_0_quiver_consensus_3286444_3284924 or gnl_DSMZ_unitig_0_quiver_consensus_3290006_3288423 or gnl_DSMZ_unitig_0_quiver_consensus_516676_518130 or gnl_DSMZ_unitig_0_quiver_consensus_912853_911351

27. Octanoyl-[acyl-carrier protein]:malonyl-CoA C-acyltransferase(decarboxylating, oxoacyl- and enoyl-reducing) (rxn05325_c0), EC 2.3.1.86
   H+ + NADH + (2E)-Octenoyl-[acp] → NAD + Octanoyl-ACP  (cytosol)
   Genes: gnl_DSMZ_unitig_0_quiver_consensus_1211454_1209952 or gnl_DSMZ_unitig_0_quiver_consensus_1603439_1601883 or gnl_DSMZ_unitig_0_quiver_consensus_1694749_1694015 or gnl_DSMZ_unitig_0_quiver_consensus_230616_232151 or gnl_DSMZ_unitig_0_quiver_consensus_2468407_2469864 or gnl_DSMZ_unitig_0_quiver_consensus_3286444_3284924 or gnl_DSMZ_unitig_0_quiver_consensus_3290006_3288423 or gnl_DSMZ_unitig_0_quiver_consensus_516676_518130 or gnl_DSMZ_unitig_0_quiver_consensus_912853_911351

28. (3R)-3-Hydroxypalmitoyl-[acyl-carrier-protein] hydro-lyase (rxn05335_c0), EC 2.3.1.86
   HMA ⇌ H2O + (2E)-Tetradecenoyl-[acp]  (cytosol)
   Genes: gnl_DSMZ_unitig_0_quiver_consensus_1211454_1209952 or gnl_DSMZ_unitig_0_quiver_consensus_1603439_1601883 or gnl_DSMZ_unitig_0_quiver_consensus_230616_232151 or gnl_DSMZ_unitig_0_quiver_consensus_2468407_2469864 or gnl_DSMZ_unitig_0_quiver_consensus_3286444_3284924 or gnl_DSMZ_unitig_0_quiver_consensus_3290006_3288423 or gnl_DSMZ_unitig_0_quiver_consensus_516676_518130 or gnl_DSMZ_unitig_0_quiver_consensus_912853_911351

29. Tetradecanoyl-[acyl-carrier protein]:malonyl-CoA C-acyltransferase(decarboxylating, oxoacyl- and enoyl-reducing) (rxn05323_c0), EC 2.3.1.86
   H+ + NADH + (2E)-Tetradecenoyl-[acp] → NAD + Myristoyl-ACP  (cytosol)
   Genes: gnl_DSMZ_unitig_0_quiver_consensus_1211454_1209952 or gnl_DSMZ_unitig_0_quiver_consensus_1603439_1601883 or gnl_DSMZ_unitig_0_quiver_consensus_1694749_1694015 or gnl_DSMZ_unitig_0_quiver_consensus_230616_232151 or gnl_DSMZ_unitig_0_quiver_consensus_2468407_2469864 or gnl_DSMZ_unitig_0_quiver_consensus_3286444_3284924 or gnl_DSMZ_unitig_0_quiver_consensus_3290006_3288423 or gnl_DSMZ_unitig_0_quiver_consensus_516676_518130 or gnl_DSMZ_unitig_0_quiver_consensus_912853_911351

30. decanoyl-CoA hydrolase (rxn08439_c0), EC 3.1.2.2
   H2O + Decanoyl-CoA → H+ + CoA + Decanoate  (cytosol)

31. lauroyl-CoA hydrolase (rxn08440_c0), EC 3.1.2.2
   H2O + Lauroyl-CoA → H+ + CoA + ddca  (cytosol)

32. myristoyl-CoA hydrolase (rxn08441_c0), EC 3.1.2.2
   H2O + Myristoyl-CoA → H+ + CoA + Myristic acid  (cytosol)

33. Stearoyl-CoA hydrolase (rxn08444_c0), EC 3.1.2.2
   H2O + strcoa → H+ + CoA + ocdca  (cytosol)

34. Icosanoyl-CoA hydrolase (rxn11710_c0), EC 3.1.2.2
   H2O + Icosanoyl-CoA → 2 H+ + CoA + Arachidic acid  (cytosol)

35. Oleoyl-CoA hydrolase (rxn11711_c0), EC 3.1.2.2
   H2O + Oleoyl-CoA → H+ + CoA + Oleate  (cytosol)

36. Linoleoyl-CoA hydrolase (rxn11712_c0), EC 3.1.2.2
   H2O + Linoleoyl-CoA → 2 H+ + CoA + Linoleate  (cytosol)

37. rxn11713 (rxn11713_c0), EC 3.1.2.2
   H2O + alpha-Linolenoyl-CoA → 2 H+ + CoA + Linolenate  (cytosol)

38. rxn11714 (rxn11714_c0), EC 3.1.2.2
   H2O + (5Z,8Z,11Z,14Z,17Z)-Icosapentaenoyl-CoA → 2 H+ + CoA + Eicosapentaenoic acid  (cytosol)

39. rxn11715 (rxn11715_c0), EC 3.1.2.2
   H2O + (4Z,7Z,10Z,13Z,16Z,19Z)-Docosahexaenoyl-CoA → 2 H+ + CoA + Docosahexaenoic acid  (cytosol)

40. rxn11716 (rxn11716_c0), EC 3.1.2.2
   H2O + gamma-Linolenoyl-CoA → 2 H+ + CoA + Gamolenic acid  (cytosol)

41. rxn11717 (rxn11717_c0), EC 3.1.2.2
   H2O + 8,11,14-Icosatrienoyl-CoA → 2 H+ + CoA + 8,11,14-Icosatrienoate  (cytosol)

42. rxn11718 (rxn11718_c0), EC 3.1.2.2
   H2O + Arachidonyl-CoA → 2 H+ + CoA + Arachidonate  (cytosol)

Genes: gnl_DSMZ_unitig_0_quiver_consensus_1211454_1209952, gnl_DSMZ_unitig_0_quiver_consensus_1603439_1601883, gnl_DSMZ_unitig_0_quiver_consensus_1694749_1694015, gnl_DSMZ_unitig_0_quiver_consensus_230616_232151, gnl_DSMZ_unitig_0_quiver_consensus_2468407_2469864, gnl_DSMZ_unitig_0_quiver_consensus_3286444_3284924, gnl_DSMZ_unitig_0_quiver_consensus_3290006_3288423, gnl_DSMZ_unitig_0_quiver_consensus_516676_518130, gnl_DSMZ_unitig_0_quiver_consensus_912853_911351, gnl_DSMZ_unitig_0_quiver_consensus_511825_511067, gnl_DSMZ_unitig_0_quiver_consensus_1950703_1951665, gnl_DSMZ_unitig_0_quiver_consensus_1952090_1953304, gnl_DSMZ_unitig_0_quiver_consensus_1949531_1950379